# Cardiolipin Biosynthesis CL(i-12:0/i-14:0/16:0/i-24:0) (SMP0389922)

Organism: Homo sapiens
Category: Metabolite Pathway / Metabolic

## Reactions among these elements
1. Dihydroxyacetone phosphate + NADH => Glycerol 3-phosphate + NAD; enzyme: Glycerol-3-phosphate dehydrogenase [NAD(+)], cytoplasmic (GPD1)
2. Isododecanoyl-CoA + Glycerol 3-phosphate => Coenzyme A + LysoPA(i-12:0/0:0); enzyme: Glycerol-3-phosphate acyltransferase (GPAM)
3. LysoPA(i-12:0/0:0) + Isotetradecanoyl-CoA => PA(i-12:0/i-14:0) + Coenzyme A; enzyme: 1-Acyl-sn-glycerol-3-phosphate acyltransferase epsilon (AGPAT5)
4. Cytidine triphosphate + PA(i-12:0/i-14:0) => Pyrophosphate + CDP-DG(i-12:0/i-14:0); enzyme: Phosphatidate cytidylyltransferase 2 (CDS2)
5. CDP-DG(i-12:0/i-14:0) + Glycerol 3-phosphate => PGP(i-12:0/i-14:0) + Cytidine monophosphate; enzyme: CDP-diacylglycerol--glycerol-3-phosphate 3-phosphatidyltransferase, mitochondrial (PGS1)

## Proteins
Glycerol-3-phosphate dehydrogenase [NAD(+)], cytoplasmic (GPD1, P21695); 1-Acyl-sn-glycerol-3-phosphate acyltransferase epsilon (AGPAT5, Q9NUQ2); Phosphatidate cytidylyltransferase 2 (CDS2, O95674); CDP-diacylglycerol--glycerol-3-phosphate 3-phosphatidyltransferase, mitochondrial (PGS1, Q32NB8); Phosphatidylglycerophosphatase and protein-tyrosine phosphatase 1 (PTPMT1, Q8WUK0); Cardiolipin synthase (CRLS1, Q9UJA2); Glycerol-3-phosphate acyltransferase

## Genes in the diagram
GPAM

## Metabolites
CDP-DG(i-12:0/i-14:0); Coenzyme A; Cytidine monophosphate; Cytidine triphosphate; Dihydroxyacetone phosphate; Glycerol 3-phosphate; Hydrogen Ion; Isododecanoyl-CoA; Isotetradecanoyl-CoA; LysoPA(i-12:0/0:0); NAD; NADH; PA(i-12:0/i-14:0); PG(16:0/16:0); PGP(i-12:0/i-14:0); Phosphate; Pyrophosphate; Water

## Description
Cardiolipin (CL) is an important component of the inner mitochondrial membrane where it constitutes about 20% of the total lipid composition. It is essential for the optimal function of numerous enzymes that are involved in mitochondrial energy metabolism (Wikipedia). Cardiolipin biosynthesis occurs mainly in the mitochondria, but there also exists an alternative synthesis route for CDP-diacylglycerol that takes place in the endoplasmic reticulum. This second route may supplement this pathway. All membrane-localized enzymes are coloured dark green in the image. First, dihydroxyacetone phosphate (or glycerone phosphate) from glycolysis is used by the cytosolic enzyme glycerol-3-phosphate dehydrogenase [NAD(+)] to synthesize sn-glycerol 3-phosphate. Second, the mitochondrial outer membrane enzyme glycerol-3-phosphate acyltransferase esterifies an acyl-group to the sn-1 position of sn-glycerol 3-phosphate to form 1-acyl-sn-glycerol 3-phosphate (lysophosphatidic acid or LPA). Third, the enzyme 1-acyl-sn-glycerol-3-phosphate acyltransferase converts LPA into phosphatidic acid (PA or 1,2-diacyl-sn-glycerol 3-phosphate) by esterifying an acyl-group to the sn-2 position of the glycerol backbone. PA is then transferred to the inner mitochondrial membrane to continue cardiolipin synthesis. Fourth, magnesium-dependent phosphatidate cytidylyltransferase catalyzes the conversion of PA into CDP-diacylglycerol. Fifth, CDP-diacylglycerol--glycerol-3-phosphate 3-phosphatidyltransferase synthesizes phosphatidylglycerophosphate (PGP). Sixth, phosphatidylglycerophosphatase and protein-tyrosine phosphatase dephosphorylates PGP to form phosphatidylglycerol (PG). Last, cardiolipin synthase catalyzes the synthesis of cardiolipin by transferring a phosphatidyl group from a second CDP-diacylglycerol to PG. It requires a divalent metal cation cofactor.

## References
PMID 16678169, PMID 21173190, PMID 22409430, PMID 16460752, PMID 24549054, PMID 7772607, PMID 14702039, PMID 17974005